SRR9220547.asm1 (Gibbons-Lab/2021_microbiome_course_data): Nitrogen metabolism
Organism: an organism or community that the file does not name
9 reactions and 7 genes.
The model file names no subsystems; reactions are grouped by the subsystem or pathway that their identifiers have in BiGG, VMH, KEGG or MetaCyc, so a group may be only a fragment of its pathway.

- Allantoin + H2O => Allantoate + H+ in the cytosol. Allantoinase (EC 3.5.2.5), encoded by k141_304_10.
- ATP + CO2 + Ammonium <=> ADP + Carbamoyl phosphate + 2 H+ in the cytosol. Carbamate kinase (EC 2.7.2.2), encoded by k141_460_35.
- L-Glutamate + H2O + Nicotinamide adenine dinucleotide <=> 2-Oxoglutarate + 2 H+ + Nicotinamide adenine dinucleotide - reduced + Ammonia in the cytosol. Glutamate dehydrogenase (NAD) (EC 1.4.1.2, 1.4.1.3, 1.4.1.4), encoded by k141_1348_2.
- CO2 + H2O <=> Carbonic acid in the cytosol. Carboxylic acid dissociation, encoded by k141_304_2.
- H+ + Nicotinamide adenine dinucleotide - reduced + 2 Nitric oxide => H2O + Nitrous oxide + Nicotinamide adenine dinucleotide in the cytosol. NADH:flavorubredoxin oxidoreductase (EC 1.7.1.14), encoded by k141_483_33 or k141_779_22.
- 5 H+ + 3 Nicotinamide adenine dinucleotide phosphate - reduced + Nitrite => 2 H2O + 3 Nicotinamide adenine dinucleotide phosphate + Ammonium in the cytosol. Nitrite Reductase (NADPH) (EC 1.7.1.4), encoded by k141_483_72 or k141_779_22.
- 4 H+ + 3 Nicotinamide adenine dinucleotide - reduced + Nitrite => H2O + 3 Nicotinamide adenine dinucleotide + Ammonium hydroxide in the cytosol. Nitrite reductase (NADH), encoded by k141_483_72.
- 4 H+ + 3 Nicotinamide adenine dinucleotide phosphate - reduced + Nitrite => H2O + 3 Nicotinamide adenine dinucleotide phosphate + Ammonium hydroxide in the cytosol. Nitrite reductase (NADPH) (EC 1.7.1.4), encoded by k141_483_72.
- H2O + 2 H+ + (-)-Ureidoglycolate => CO2 + Glyoxylate + 2 Ammonium in the cytosol. Ureidoglycolate hydrolase (EC 3.5.1.116, 3.5.3.19), no gene assigned.